TCA cycle in an organism or community that the file does not name
Subsystem of 1101 (emmaatlls/git_repository_emma), a genome-scale metabolic model of an organism or community that the file does not name. It holds 4 reactions and 6 genes.
The model file names no subsystems; reactions are grouped by the subsystem or pathway that their identifiers have in BiGG, VMH, KEGG or MetaCyc, so a group may be only a fragment of its pathway.

1. FRD5, EC 1.3.99.1
   Fumarate + Menaquinol 6 => Menaquinone 6 + Succinate  (cytosol)

2. Pyruvate carboxylase, EC 6.4.1.1
   ATP + Bicarbonate + Pyruvate => ADP + H+ + Oxaloacetate + Phosphate  (cytosol)
   Genes: HAOEBK_05738

3. Pyruvate dehydrogenase (dihydrolipoamide dehydrogenase) reversible, EC 1.8.1.4
   Dihydrolipoamide + Nicotinamide adenine dinucleotide => H+ + Lipoamide + Nicotinamide adenine dinucleotide - reduced  (cytosol)
   Genes: HAOEBK_00413 or HAOEBK_03977 or HAOEBK_05257 or HAOEBK_05589

4. Oxoglutarate dehydrogenase (lipoamide), EC 1.2.4.2
   2-Oxoglutarate + H+ + Lipoamide <=> CO2 + S Succinyldihydrolipoamide  (cytosol)
   Genes: HAOEBK_05595

Genes: HAOEBK_05595, HAOEBK_05738, HAOEBK_00413, HAOEBK_03977, HAOEBK_05257, HAOEBK_05589